Limonene and pinene degradation - Burkholderia multivorans ATCC BAA-247
KEGG pathway bmul00903
Organism: Burkholderia multivorans ATCC BAA-247 (Prokaryotes > Bacteria > Betaproteobacteria > Burkholderia)
Derived from the reference map by orthology, which does not show that the pathway is active here.
Class: Metabolism > Metabolism of terpenoids and polyketides

## Reactions
(3S,6R)-6-Isopropenyl-3-methyl-2-oxo-oxepanone => (5R)-6-Hydroxy-5-isopropenyl-2-methylhexanoate. (3S,6R)-6-Isopropenyl-3-methyl-2-oxo-oxepanone + H2O <=> (5R)-6-Hydroxy-5-isopropenyl-2-methylhexanoate (R06391, EC 3.1.1.83). Catalysed by epsilon-lactone hydrolase: NP80_4819, NP80_2879.
(4R,7R)-4-Isopropenyl-7-methyl-2-oxo-oxepanone => (3R)-6-Hydroxy-3-isopropenyl-heptanoate. (4R,7R)-4-Isopropenyl-7-methyl-2-oxo-oxepanone + H2O <=> (3R)-6-Hydroxy-3-isopropenyl-heptanoate (R06390, EC 3.1.1.83). Catalysed by epsilon-lactone hydrolase: NP80_4819, NP80_2879.
Perillyl aldehyde => Perillic acid. Perillyl aldehyde + H2O + NAD+ <=> Perillic acid + NADH + H+ (R06366, EC 1.2.1.3). Catalysed by aldehyde dehydrogenase (NAD+): NP80_2564, NP80_5221, NP80_3734, NP80_5283.
(3S,6S)-6-Isopropenyl-3-methyl-2-oxo-oxepanone => (5S)-6-Hydroxy-5-isopropenyl-2-methylhexanoate. (3S,6S)-6-Isopropenyl-3-methyl-2-oxo-oxepanone + H2O <=> (5S)-6-Hydroxy-5-isopropenyl-2-methylhexanoate (R06393, EC 3.1.1.83). Catalysed by epsilon-lactone hydrolase: NP80_4819, NP80_2879.
(4S,7R)-4-Isopropenyl-7-methyl-2-oxo-oxepanone => (3S)-6-Hydroxy-3-isopropenyl-heptanoate. (4S,7R)-4-Isopropenyl-7-methyl-2-oxo-oxepanone + H2O <=> (3S)-6-Hydroxy-3-isopropenyl-heptanoate (R06392, EC 3.1.1.83). Catalysed by epsilon-lactone hydrolase: NP80_4819, NP80_2879.
